model_iRV930 (hongzhonglu/AlphaGEM): Arginine biosynthesis
Organism: an organism or community that the file does not name
13 reactions and 18 genes.

1. L-Alanine+2-Oxoglutarate<=>Pyruvate+L-Glutamate, EC 2.6.1.2
   L-Alanine + 2-Oxoglutarate <=> L-Glutamate + Pyruvate  (mitochondrial)
   Genes: ALT1 [CAALFM_C303480CA]

2. L-Aspartate+2-Oxoglutarate<=>Oxaloacetate+L-Glutamate, EC 2.6.1.1
   L-Aspartate + 2-Oxoglutarate <=> L-Glutamate + Oxaloacetate  (mitochondrial)
   Genes: AAT1 [CAALFM_C205250CA] or CAALFM_CR00130CA or AAT22 [CAALFM_C401200CA] or AAT21 [CAALFM_CR07620WA]

3. Urea-1-carboxylate+H2O=>2CO2+2Ammonia, EC 3.5.1.54
   Urea-1-carboxylate + H2O => 2 Ammonia + 2 CO2  (CYTOPLASM)
   Genes: DUR1_2 [CAALFM_C104660WA]

4. L-Glutamate+NADP++H2O<=>2-Oxoglutarate+Ammonia+NADPH+H+, EC 1.4.1.13, 1.4.1.3, 1.4.1.4
   L-Glutamate + NADP+ + H2O <=> Ammonia + NADPH + 2-Oxoglutarate + H+  (CYTOPLASM)
   Genes: GDH3 [CAALFM_C406120WA]

5. L-Aspartate+2-Oxoglutarate<=>Oxaloacetate+L-Glutamate, EC 2.6.1.1
   L-Aspartate + 2-Oxoglutarate <=> Oxaloacetate + L-Glutamate  (CYTOPLASM)
   Genes: AAT22 [CAALFM_C401200CA] or AAT21 [CAALFM_CR07620WA] or CAALFM_CR00130CA or AAT1 [CAALFM_C205250CA]

6. ATP+L-Glutamate+Ammonia=>ADP+Orthophosphate+L-Glutamine, EC 6.3.1.2
   Ammonia + ATP + L-Glutamate => ADP + L-Glutamine + Orthophosphate  (CYTOPLASM)
   Genes: GLN1 [CAALFM_CR05050WA]

7. L-Glutamine+H2O=>L-Glutamate+Ammonia, EC 1.4.1.13, 1.4.7.1, 3.5.1.38, 6.3.4.2, 6.3.5.2, 6.3.5.4, 6.3.5.5
   L-Glutamine + H2O => Ammonia + L-Glutamate  (CYTOPLASM)
   Genes: CPA2 [CAALFM_CR01330WA] or ASN1 [CAALFM_C209060CA] or GUA1 [CAALFM_C109490CA] or CPA1 [CAALFM_C401550CA] or URA7 [CAALFM_C504570CA] or URA2 [CAALFM_CR07050CA]

8. L-Glutamate+NAD++H2O=>2-Oxoglutarate+Ammonia+NADH+H+, EC 1.4.1.3
   NAD+ + L-Glutamate + H2O => Ammonia + 2-Oxoglutarate + NADH + H+  (CYTOPLASM)

9. ATP+L-Citrulline+L-Aspartate<=>AMP+Diphosphate+N-(L-Arginino)succinate, EC 6.3.4.5
   L-Aspartate + ATP + L-Citrulline <=> AMP + N-(L-Arginino)succinate + Diphosphate  (CYTOPLASM)
   Genes: ARG1 [CAALFM_CR00620CA]

10. N-(L-Arginino)succinate<=>Fumarate+L-Arginine, EC 4.3.2.1
   N-(L-Arginino)succinate <=> L-Arginine + Fumarate  (CYTOPLASM)
   Genes: ARG4 [CAALFM_C703570WA]

11. L-Arginine+H2O<=>L-Ornithine+Urea, EC 3.5.3.1
   L-Arginine + H2O <=> Urea + L-Ornithine  (CYTOPLASM)
   Genes: CAR1 [CAALFM_C504490CA]

12. Carbamoylphosphate+L-Ornithine=>Orthophosphate+L-Citrulline, EC 2.1.3.3
   L-Ornithine + Carbamoyl phosphate => Orthophosphate + L-Citrulline  (CYTOPLASM)
   Genes: ARG3 [CAALFM_C603230WA]

13. ATP+Urea+HCO3-=>ADP+Orthophosphate+Urea-1-carboxylate, EC 6.3.4.6
   ATP + Urea + H+ + HCO3- => ADP + Orthophosphate + Urea-1-carboxylate  (CYTOPLASM)
   Genes: DUR1_2 [CAALFM_C104660WA]

Genes: DUR1_2, GDH3, GLN1, CPA2, ASN1, GUA1, CPA1, URA7, URA2, ALT1, ARG1, ARG3, CAR1, ARG4, AAT22, AAT21, CAALFM_CR00130CA, AAT1